Phycisphaera-mikurensis (paromita98/RECONSTRUCTION-OF-GENOME-SCALE-METABOLIC-MODEL): TCA cycle IV (2-oxoglutarate decarboxylase)
Organism: Phycisphaera mikurensis
27 reactions and 8 genes.

- NAD + L-Malate <=> H+ + NADH + Oxaloacetate in the cytosol. (S)-malate:NAD+ oxidoreductase (EC 1.1.1.37), encoded by NC_017080_1_2152902_2153867. KEGG R00342; MetaNetX MNXR101439.
- H2O + Acetyl-CoA + Oxaloacetate => H+ + CoA + Citrate in the cytosol. acetyl-CoA:oxaloacetate C-acetyltransferase (thioester-hydrolysing) (EC 2.3.3.3, 2.3.3.16, 2.3.3.1, 4.1.3.7), no gene assigned. KEGG R00351; MetaNetX MNXR96920.
- Citrate <=> Isocitrate in the cytosol. citrate hydroxymutase (EC 4.2.1.3, 4.2.1.4), encoded by NC_017080_1_2203517_2200626. KEGG R01324; MetaNetX MNXR95384.
- NADP + Isocitrate => CO2 + 2-Oxoglutarate + NADPH in the cytosol. Isocitrate:NADP+ oxidoreductase (decarboxylating) (EC 1.1.1.42), encoded by NC_017080_1_1623016_1620803. KEGG R00267; MetaNetX MNXR100781.
- H+ + 2-Oxoglutarate => CO2 + 4-Oxobutanoate in the cytosol. 2-Oxoglutarate carboxy-lyase (EC 4.1.1.71), encoded by NC_017080_1_2237803_2239539. KEGG R00272; MetaNetX MNXR102243.
- H2O + NADP + 4-Oxobutanoate => 2 H+ + NADPH + Succinate in the cytosol. Succinate-semialdehyde:NADP+ oxidoreductase (EC 1.2.1.79), encoded by NC_017080_1_3040676_3042100. KEGG R00714; MetaNetX MNXR104541.
- Succinate + Ubiquinone-8 => Fumarate + Ubiquinol-8 in the cytosol. fumarate reductase complex (i.e. FRD, involved in anaerobic respiration, repressed in aerobic respiration) (EC 1.3.5.1), encoded by NC_017080_1_1790169_1789537 or NC_017080_1_2702126_2700492.
- L-Malate <=> H2O + Fumarate in the cytosol. (S)-malate hydro-lyase (fumarate-forming) (EC 4.2.1.2), encoded by NC_017080_1_1795643_1797055. KEGG R01082; MetaNetX MNXR99705.
- Fumarate + Menaquinol 8 => Succinate + Menaquinone 8 in the cytosol. fumarate reductase (EC 1.3.5.1), encoded by NC_017080_1_1790169_1789537 or NC_017080_1_2702126_2700492.
- Succinate + Ubiquinone-6 => Fumarate + Ubiquinol-6 in the cytosol. Succinic dehydrogenase (EC 1.3.5.1), encoded by NC_017080_1_1790169_1789537 or NC_017080_1_2702126_2700492.
- Fumarate + 2-Demethylmenaquinol 8 => Succinate + 2-Demethylmenaquinone 8 in the cytosol. fumarate reductase (EC 1.3.5.1), encoded by NC_017080_1_1790169_1789537 or NC_017080_1_2702126_2700492.
- Fumarate [cytosol] + mql7 [extracellular space] <=> Succinate [cytosol] + Menaquinone 7 [extracellular space]. succinate dehydrogenase (menaquinol 7:0 proton) (EC 1.3.5.1), encoded by NC_017080_1_1790169_1789537 or NC_017080_1_2702126_2700492.
- Fumarate [cytosol] + methymenaquinol 7 [extracellular space] => Succinate [cytosol] + methylmenaquinone 7 [extracellular space]. succinate dehydrogenase (methylmenaquinol 7: 0proton) (EC 1.3.5.1), encoded by NC_017080_1_1790169_1789537 or NC_017080_1_2702126_2700492.
- H+ + 2-Oxoglutarate + Isochorismate => CO2 + Pyruvate + SHCHC in the cytosol. menaquinone biosynthesis protein-related (EC 4.1.1.71), encoded by NC_017080_1_2237803_2239539.
- NADP + Isocitrate <=> H+ + NADPH + Oxalosuccinate in the cytosol. Isocitrate:NADP+ oxidoreductase (decarboxylating) (EC 1.1.1.42), encoded by NC_017080_1_1623016_1620803. KEGG R01899; MetaNetX MNXR105340.
- H+ + Oxalosuccinate => CO2 + 2-Oxoglutarate in the cytosol. oxalosuccinate carboxy-lyase (2-oxoglutarate-forming) (EC 1.1.1.42), encoded by NC_017080_1_1623016_1620803. KEGG R00268; MetaNetX MNXR105305.
- NADP + D-threo-Isocitric acid <=> H+ + NADPH + Oxalosuccinate in the cytosol. Isocitrate:NADP+ oxidoreductase (EC 1.1.1.42), encoded by NC_017080_1_1623016_1620803.
- NADP + D-erythro-Isocitric acid <=> H+ + NADPH + Oxalosuccinate in the cytosol. Isocitrate:NADP+ oxidoreductase (EC 1.1.1.42), encoded by NC_017080_1_1623016_1620803.
- Isocitrate <=> H2O + cis-Aconitate in the cytosol. isocitrate hydro-lyase (cis-aconitate-forming) (EC 4.2.1.3, 4.2.1.4), encoded by NC_017080_1_2203517_2200626. KEGG R01900; MetaNetX MNXR95387.
- Citrate <=> H2O + cis-Aconitate in the cytosol. citrate hydro-lyase (cis-aconitate-forming) (EC 4.2.1.3, 4.2.1.4), encoded by NC_017080_1_2203517_2200626. KEGG R01325; MetaNetX MNXR95386.
- D-threo-Isocitric acid <=> H2O + cis-Aconitate in the cytosol. isocitrate hydro-lyase (cis-aconitate-forming) (EC 4.2.1.3, 4.2.1.4), encoded by NC_017080_1_2203517_2200626.
- D-erythro-Isocitric acid <=> H2O + cis-Aconitate in the cytosol. isocitrate hydro-lyase (cis-aconitate-forming) (EC 4.2.1.3, 4.2.1.4), encoded by NC_017080_1_2203517_2200626.
- Citrate <=> D-threo-Isocitric acid in the cytosol. citrate hydroxymutase (EC 4.2.1.3, 4.2.1.4), encoded by NC_017080_1_2203517_2200626.
- NADP + D-threo-Isocitric acid => CO2 + 2-Oxoglutarate + NADPH in the cytosol. Isocitrate:NADP+ oxidoreductase (decarboxylating) (EC 1.1.1.42), encoded by NC_017080_1_1623016_1620803.
- Citrate <=> D-erythro-Isocitric acid in the cytosol. citrate hydroxymutase (EC 4.2.1.3, 4.2.1.4), encoded by NC_017080_1_2203517_2200626.
- NADP + D-erythro-Isocitric acid => CO2 + 2-Oxoglutarate + NADPH in the cytosol. Isocitrate:NADP+ oxidoreductase (decarboxylating) (EC 1.1.1.42), encoded by NC_017080_1_1623016_1620803.
- CO2 + Succinatesemialdehyde-thiamindiphosphateanion => H+ + TPP + 2-Oxoglutarate in the cytosol. alpha-ketoglutarate decarboxylase (EC 4.1.1.71), encoded by NC_017080_1_2237803_2239539.